One subsystem of P2_A1 (Mvgnu/glyclact), a genome-scale metabolic model of an organism or community that the file does not name: 3 reactions.
The model file names no subsystems; reactions are grouped by the subsystem or pathway that their identifiers have in BiGG, VMH, KEGG or MetaCyc, so a group may be only a fragment of its pathway.

reaction | equation | compartment | EC | gene rule | PMID
O45AM | D-Ornithine → (2R,4S)-2,4-diaminopentanoate + H+ | cytosol | - | - | -
DOP2 | (2R,4S)-2,4-diaminopentanoate + H2O + NAD+ → 2-amino-4-oxopentanoate + NADH + Ammonium | cytosol | - | - | -
A24T | 2-amino-4-oxopentanoate + CoA → Acetyl-CoA + D-Alanine | cytosol | - | - | -

Subsystem: D-Arginine and D-ornithine metabolism